One subsystem of AGORA2 Helicobacter pylori Aklavik86, a genome-scale metabolic model of Helicobacter pylori Aklavik86, version 2.01: 18 reactions and 9 genes.
Reactions are grouped by the subsystem they have in other AGORA2 strains.

reaction | equation | compartment | EC | gene rule | PMID
alcophosphamide:NAD+ oxidoreductase | Aldophosphamide + proton + Nicotinamide adenine dinucleotide - reduced ⇌ Alcophosphamide + Nicotinamide adenine dinucleotide | cytoplasm | - | HPAKL86_RS05830 | -
2-carboxybenzaldehyde dehydrogenase | Water + Nicotinamide adenine dinucleotide + o-Formylbenzoic acid ⇌ 2 proton + Nicotinamide adenine dinucleotide - reduced + Phthalate | cytoplasm | - | HPAKL86_RS01450 or WP_015086722.1 | -
cis-3-Chloro-2-propene-1-ol:NAD+ oxidoreductase | cis-3-Chloro-2-propene-1-ol + Nicotinamide adenine dinucleotide ⇌ cis-3-Chloroallyl aldehyde + proton + Nicotinamide adenine dinucleotide - reduced | cytoplasm | - | HPAKL86_RS05830 | -
5-deoxy-5-fluorocytidine aminohydrolase | 5-Deoxy-5-fluorocytidine + Water + proton ⇌ 5-Deoxy-5-fluorouridine + Ammonium | cytoplasm | - | HPAKL86_RS01980 | -
formaldehyde:NAD+ oxidoreductase (mycothiol-formylating) | formaldehyde + Mycothiol + Nicotinamide adenine dinucleotide ⇌ proton + Nicotinamide adenine dinucleotide - reduced + S-Formylmycothiol | cytoplasm | - | WP_015086722.1 or HPAKL86_RS01450 | -
ATP:guanidinoethyyl-methyl-phosphate phosphotransferase | ATP + Guanidinoethyl methyl phosphate ⇌ ADP + proton + N-Phosphoguanidinoethyl methyl phosphate | cytoplasm | - | HPAKL86_RS03340 | -
Trichloroethanol:NAD+ Oxidoreductase | Chloral Hydrate + proton + Nicotinamide adenine dinucleotide - reduced → Trichloroethanol + Water + Nicotinamide adenine dinucleotide | cytoplasm | 1.1.1.1 | HPAKL86_RS05830 | -
4-Hydroxymethylsalicylaldehyde: NAD+ Oxidoreductase | 2-Hydroxy-4-hydroxymethyl-benzaldehyde + Water + Nicotinamide adenine dinucleotide ⇌ 4-Hydroxymethylsalicylate + 2 proton + Nicotinamide adenine dinucleotide - reduced | cytoplasm | - | HPAKL86_RS01450 or WP_015086722.1 | -
1-Hydroxy-2-naphthaldehyde: NAD+ Oxidoreductase | 1-Hydroxy-2-naphthaldehyde + Water + Nicotinamide adenine dinucleotide ⇌ 1-Hydroxy-2-naphthoate + 2 proton + Nicotinamide adenine dinucleotide - reduced | cytoplasm | - | HPAKL86_RS01450 or WP_015086722.1 | -
4-hydroxy-5-phenyltetrahydro-1,3-oxazin-2-one:NAD+ oxidoreductase | 4-Hydroxy-5-phenyltetrahydro-1,3-oxazin-2-one + Nicotinamide adenine dinucleotide ⇌ 5-Phenyl-1,3-oxazinane-2,4-dione + proton + Nicotinamide adenine dinucleotide - reduced | cytoplasm | - | HPAKL86_RS05830 | -
ATP:5-methyldeoxycytidine-5-phosphate phosphotransferase | ATP + Deoxy-5-methylcytidylate ⇌ 5-Methyldeoxycytidine diphosphate + ADP | cytoplasm | - | WP_001148161.1 | -
3-Methylsalicylaldehyde: NAD+ Oxidoreductase | Water + 2-Hydroxy-3-methylbenzaldehyde + Nicotinamide adenine dinucleotide ⇌ 3-Methylsalicylate + 2 proton + Nicotinamide adenine dinucleotide - reduced | cytoplasm | - | HPAKL86_RS01450 or WP_015086722.1 | -
1-Naphthaldehyde: NAD+ Oxidoreductase | 1-Naphthaldehyde + Water + Nicotinamide adenine dinucleotide ⇌ alpha-Naphthoic acid + 2 proton + Nicotinamide adenine dinucleotide - reduced | cytoplasm | - | WP_015086722.1 or HPAKL86_RS01450 | -
2-Naphthaldehyde: NAD+ Oxidoreductase | 2-Naphthaldehyde + Water + Nicotinamide adenine dinucleotide ⇌ beta-Naphthoic acid + 2 proton + Nicotinamide adenine dinucleotide - reduced | cytoplasm | - | HPAKL86_RS01450 or WP_015086722.1 | -
2-phenyl-1,3-propanediol monocarbamate:NAD+ oxidoreductase | 2-Phenyl-1,3-propanediol monocarbamate + Nicotinamide adenine dinucleotide ⇌ 3-Carbamoyl-2-phenylpropionaldehyde + proton + Nicotinamide adenine dinucleotide - reduced | cytoplasm | - | HPAKL86_RS05830 | -
trans-3-Chloro-2-propene-1-ol:NAD+ oxidoreductase | Nicotinamide adenine dinucleotide + trans-3-Chloro-2-propene-1-ol ⇌ proton + Nicotinamide adenine dinucleotide - reduced + trans-3-Chloroallyl aldehyde | cytoplasm | - | HPAKL86_RS05830 | -
6-thioinosine 5-monophosphate:NAD+ oxidoreductase | 6-Thioinosine 5-monophosphate + Water + Nicotinamide adenine dinucleotide ⇌ 6-Thioxanthine 5-monophosphate + proton + Nicotinamide adenine dinucleotide - reduced | cytoplasm | - | WP_015086978.1 | -
ATP:viomycin O-phosphotransferase | ATP + Viomycin ⇌ ADP + proton + O-Phosphoviomycin | cytoplasm | - | HPAKL86_RS03715 or WP_015087106.1 | -

Genes: HPAKL86_RS05830, HPAKL86_RS01450, WP_015086722.1, HPAKL86_RS01980, HPAKL86_RS03340, WP_001148161.1, WP_015086978.1, HPAKL86_RS03715, WP_015087106.1

Subsystem: Xenobiotics metabolism